AGORA2 Enterococcus faecalis DAPTO 516: Tryptophan metabolism
Organism: Enterococcus faecalis DAPTO 516
4 reactions and 3 genes.

1. 3-Hydroxykynurenamine Decarboxy-Lyase, EC 1.1.1.59
   3-hydroxy-L-kynurenine + H+ => 3-Hydroxykynurenamine + CO2  (cytosol)
   Genes: WP_002368266.1

2. Acetyl Coenzyme A C-Acetyltransferase, EC 2.3.1.9
   2 Acetyl-CoA <=> Acetoacetyl-CoA + CoA  (cytosol)

3. 3-Hydroxyanthranilate carboxylyase
   3-hydroxyanthranilate <=> 2-Aminophenol + CO2  (cytosol)
   Genes: WP_002368266.1

4. Catalase, EC 1.11.1.6
   2 3-hydroxyanthranilate + 4 O2 => Cinnavalininate + 2 Hydrogen peroxide + 4 H+ + 2 superoxide  (cytosol)
   Genes: HMPREF9493_RS09800 or WP_002357549.1

Genes: WP_002368266.1, HMPREF9493_RS09800, WP_002357549.1